Coproplasma_stercoravium_corn_gapFilled_adapted (ParkinsonLab/Chicken_microbiome): L-serine degradation
Organism: an organism or community that the file does not name
3 reactions and 2 genes.

reaction | equation | compartment | EC | gene rule | PMID
L-serine ammonia-lyase | L-Serine => Pyruvate + NH3 | cytosol | 4.3.1.17, 4.2.1.13 | k141_846_2895_4079 or k141_1547_1_924 | -
L-Serine hydro-lyase (deaminating) | L-Serine <=> H2O + Dehydroalanine | cytosol | 4.3.1.17, 4.2.1.13 | k141_846_2895_4079 | -
2-Aminoacrylate aminohydrolase | H2O + Dehydroalanine => Pyruvate + NH3 | cytosol | 4.3.1.17, 4.2.1.13 | k141_846_2895_4079 | -

Genes: k141_846_2895_4079, k141_1547_1_924